One subsystem of Achromobacter xylosoxidans GCA_001815885.1 (cristalzucsd/Achromobacter_xylosoxidans), a genome-scale metabolic model of Achromobacter xylosoxidans: 4 reactions and 1 gene.
The model file names no subsystems; reactions are grouped by the subsystem or pathway that their identifiers have in BiGG, VMH, KEGG or MetaCyc, so a group may be only a fragment of its pathway.

1. NADH hydratase
   H2O + Nicotinamide adenine dinucleotide - reduced -> (R)-NADHX  (cytoplasm)
   Genes: G_OFS39514__46__1

2. NADPH hydratase
   H2O + Nicotinamide adenine dinucleotide phosphate - reduced -> (R)-NADPHX  (cytoplasm)
   Genes: G_OFS39514__46__1

3. NADPH hydratase
   H2O + Nicotinamide adenine dinucleotide phosphate - reduced -> (S)-NADPHX  (cytoplasm)
   Genes: G_OFS39514__46__1

4. NADH hydratase
   H2O + Nicotinamide adenine dinucleotide - reduced -> Adenosine 5'-(3-{5-[(2S)-5-carbamoyl-2-hydroxy-3,4-dihydropyridin-1-yl]-5-deoxy-?-D-ribofuranosyl} dihydrogen diphosphate)  (cytoplasm)
   Genes: G_OFS39514__46__1

Subsystem: Metabolite Repair